S-adenosyl-L-methionine cycle I in Bifidobacterium longum NCC2705
Subsystem of Generated by homology with MetaCyc database (JunGeng/Microbiota-D3), a genome-scale metabolic model of Bifidobacterium longum NCC2705. It holds 3 reactions and 3 genes.

1. S-adenosylhomocysteine nucleosidase, EC 3.2.2.9
   S-adenosyl-L-homocysteine + H2O -> adenine + S-ribosyl-L-homocysteine  (system)
   Genes: NP_695522.1

2. S-ribosylhomocysteine lyase, EC 4.4.1.21
   S-ribosyl-L-homocysteine -> autoinducer 2 + L-homocysteine  (system)
   Genes: NP_696321.2

3. cobalamin-independent homocysteine transmethylase;cobalamin-independent methionine synthase;5-methyltetrahydropteroyltriglutamate:homocysteine S-methyltransferase;homocysteine methyltransferase, EC 2.1.1.14
   5-methyltetrahydropteroyl tri-L-glutamate + L-homocysteine <-> tetrahydropteroyl tri-L-glutamate + L-methionine  (system)
   Genes: NP_695977.1